Generic genome-scale metabolic model of Homo sapiens (QuantitativeBiology/ai-hackathon-humangem): Leukotriene metabolism (part 2 of 2)
Organism: Homo sapiens
170 reactions and 180 genes.

- 6,7-dihydro-5-oxo-LTB4 + H+ + NADPH <=> 6,7-dihydro-LTB4 + NADP+ in the mitochondria. unspecific monooxygenase (6,7-dihydro-5-oxo-LTB4) (EC 1.14.14.1), encoded by CYP3A43 or CYP3A5 or CYP2E1 or CYP2J2 or CYP1B1 or CYP2C9 or CYP2C8 or CYP1A1 or CYP1A2 or CYP4B1 or CYP2U1 or CYP3A4 or CYP3A7 or CYP2C19 or CYP2S1 or CYP4F11 or CYP4Z1 or CYP4F8 or CYP2F1 or CYP2A13 or CYP2A7 or CYP2A6. PMID 9694844. MetaNetX MNXR103871.
- 6,7-dihydro-5-oxo-LTB4 + ATP + CoA => 5-oxo-12(R)-hydroxy-eicosa-(8E,10E,14Z)-trienoyl-CoA + AMP + PPi in the mitochondria. long-chain-fatty-acid-CoA ligase (6,7-dihydro-5-oxo-LTB4) (EC 6.2.1.3), encoded by ACSL4 or ACSBG1 or ACSL3 or ACSBG2 or SLC27A2 or ACSL1 or ACSL6 or ACSL5. PMID 9784915. MetaNetX MNXR191192.
- 5-oxo-12(R)-hydroxy-eicosa-(8E,10E,14Z)-trienoyl-CoA + O2 => 5-oxo-12(R)-hydroxy-eicosa-(2E,8E,10E,14Z)-tetraenoyl-CoA + H2O2 in the mitochondria. acyl-CoA oxidase (5-oxo-12(R)-hydroxy-eicosa-(8E,10E,14Z)-trienoyl-CoA) (EC 1.3.3.6), encoded by ACOX3 or ACOX1. PMID 7649996. MetaNetX MNXR103872.
- 5-oxo-12(R)-hydroxy-eicosa-(2E,8E,10E,14Z)-tetraenoyl-CoA + H2O => 3(S),12(R)-dihydroxy-5-oxo-eicosa-(8E,10E,14Z)-trienoyl-CoA in the mitochondria. hydroxyacyl-CoA dehydrogenase trifunctional multienzyme complex (EC 4.2.1.17), encoded by HADHA. PMID 7649996. MetaNetX MNXR103876.
- 3(S),12(R)-dihydroxy-5-oxo-eicosa-(8E,10E,14Z)-trienoyl-CoA + NAD+ => 3,5-dioxo-12(R)-hydroxy-eicosa-(8E,10E,14Z)-trienoyl-CoA + H+ + NADH in the mitochondria. 3-hydroxyacyl-CoA dehydrogenase (EC 1.1.1.35, 1.1.1.211), encoded by HSD17B10 and HADHA and HADH. PMID 7649996. MetaNetX MNXR103877.
- 3,5-dioxo-12(R)-hydroxy-eicosa-(8E,10E,14Z)-trienoyl-CoA + CoA => 3-oxo-10(R)-hydroxy-octadeca-(6E,8E,12Z)-trienoyl-CoA + acetyl-CoA in the mitochondria. acetyl-CoA C-acyltransferase (EC 2.3.1.16, 1.1.1.211), encoded by HADHA and HADHB and ACAA2. PMID 7649996. MetaNetX MNXR103875.
- 3-oxo-10(R)-hydroxy-octadeca-(6E,8E,12Z)-trienoyl-CoA + H2O => 3-oxo-10(R)-hydroxy-octadeca-(6E,8E,12Z)-trienoate + CoA + H+ in the mitochondria. palmitoyl-CoA hydrolase (3-oxo-10(R)-hydroxy-octadeca-(6E,8E,12Z)-trienoyl-CoA) (EC 3.1.2.2), encoded by ACOT7 or ACOT2 or BAAT or ACOT4 or ACOT1 or ACOT6. PMID 11673457. MetaNetX MNXR103878.
- 5-oxo-6-trans-LTB4 + H+ + NADPH <=> 6,7-dihydro-5-oxo-LTB4 + NADP+ in the endoplasmic reticulum. cytochrome P450 (5-oxo-6-trans-LTB4), encoded by CYP3A43 or CYP2D6 or CYP3A5 or CYP2E1 or CYP2J2 or CYP1B1 or CYP2C9 or CYP2C8 or CYP1A1 or CYP1A2 or CYP4B1 or CYP2U1 or CYP3A4 or CYP2S1 or CYP4F11 or CYP4Z1 or CYP4F12 or CYP4F8 or CYP2F1 or CYP2A13 or CYP2A7 or CYP2A6. MetaNetX MNXR205251.
- 6,7-dihydro-5-oxo-LTB4 + H+ + NADPH <=> 6,7-dihydro-LTB4 + NADP+ in the endoplasmic reticulum. unspecific monooxygenase (6,7-dihydro-5-oxo-LTB4) (EC 1.14.14.1), encoded by CYP3A43 or CYP2D6 or CYP3A5 or CYP2C18 or CYP2E1 or CYP2J2 or CYP1B1 or CYP2C9 or CYP2C8 or CYP1A1 or CYP1A2 or CYP4B1 or CYP2U1 or CYP3A4 or CYP2C19 or CYP2S1 or CYP4F11 or CYP4Z1 or CYP2B6 or CYP2F1 or CYP2A13 or CYP2A7 or CYP2A6. PMID 9694844. MetaNetX MNXR103871.
- 6,7-dihydro-5-oxo-LTB4 + ATP + CoA => 5-oxo-12(R)-hydroxy-eicosa-(8E,10E,14Z)-trienoyl-CoA + AMP + PPi in the endoplasmic reticulum. long-chain-fatty-acid-CoA ligase (6,7-dihydro-5-oxo-LTB4) (EC 6.2.1.3), encoded by ACSL4 or ACSBG1 or ACSL3 or ACSBG2 or SLC27A2 or ACSL1 or ACSL6 or ACSL5. PMID 9784915. MetaNetX MNXR191192.
- 5-oxo-6-trans-LTB4 + H+ + NADPH <=> 6,7-dihydro-5-oxo-LTB4 + NADP+ in the peroxisome. cytochrome P450 (5-oxo-6-trans-LTB4), encoded by CYP3A43 or CYP2D6 or CYP3A5 or CYP2C18 or CYP2E1 or CYP2J2 or CYP1B1 or CYP2C9 or CYP2C8 or CYP1A1 or CYP1A2 or CYP4B1 or CYP2U1 or CYP3A4 or CYP3A7 or CYP2S1 or CYP4F11 or CYP4Z1 or CYP4F12 or CYP4F8 or CYP2B6 or CYP2F1 or CYP2A13 or CYP2A7 or CYP2A6. MetaNetX MNXR205251.
- 6,7-dihydro-5-oxo-LTB4 + H+ + NADPH <=> 6,7-dihydro-LTB4 + NADP+ in the peroxisome. unspecific monooxygenase (6,7-dihydro-5-oxo-LTB4) (EC 1.14.14.1), encoded by CYP3A43 or CYP2D6 or CYP3A5 or CYP2C18 or CYP2E1 or CYP2J2 or CYP1B1 or CYP2C8 or CYP1A1 or CYP1A2 or CYP4B1 or CYP2U1 or CYP3A4 or CYP2C19 or CYP2S1 or CYP4F11 or CYP4Z1 or CYP4F12 or CYP2B6 or CYP2F1 or CYP2A13 or CYP2A7 or CYP2A6. PMID 9694844. MetaNetX MNXR103871.
- 6,7-dihydro-5-oxo-LTB4 + ATP + CoA => 5-oxo-12(R)-hydroxy-eicosa-(8E,10E,14Z)-trienoyl-CoA + AMP + PPi in the peroxisome. long-chain-fatty-acid-CoA ligase (6,7-dihydro-5-oxo-LTB4) (EC 6.2.1.3), encoded by ACSL4 or ACSBG1 or ACSL3 or ACSBG2 or SLC27A2 or ACSL1 or ACSL6 or ACSL5. PMID 9784915. MetaNetX MNXR191192.
- 5-oxo-12(R)-hydroxy-eicosa-(8E,10E,14Z)-trienoyl-CoA + FAD => 5-oxo-12(R)-hydroxy-eicosa-(2E,8E,10E,14Z)-tetraenoyl-CoA + FADH2 in the peroxisome. acyl-CoA oxidase (5-oxo-12(R)-hydroxy-eicosa-(8E,10E,14Z)-trienoyl-CoA) (EC 1.3.3.6), encoded by ACOX3 or ACOX1. PMID 7649996. MetaNetX MNXR103872.
- 5-oxo-12(R)-hydroxy-eicosa-(2E,8E,10E,14Z)-tetraenoyl-CoA + H2O => 3(S),12(R)-dihydroxy-5-oxo-eicosa-(8E,10E,14Z)-trienoyl-CoA in the peroxisome. enoyl-CoA hydratase (5-oxo-12(R)-hydroxy-eicosa-(2E,8E,10E,14Z)-tetraenoyl-CoA) (EC 4.2.1.17), encoded by HADHA and EHHADH and ECI1 and ECI2. PMID 7649996. MetaNetX MNXR103876.
- 3(S),12(R)-dihydroxy-5-oxo-eicosa-(8E,10E,14Z)-trienoyl-CoA + NAD+ => 3,5-dioxo-12(R)-hydroxy-eicosa-(8E,10E,14Z)-trienoyl-CoA + H+ + NADH in the peroxisome. 3-hydroxyacyl-CoA dehydrogenase (EC 1.1.1.35, 1.1.1.211), encoded by ACAA1 and EHHADH and HSD17B4. PMID 7649996. MetaNetX MNXR103877.
- 3,5-dioxo-12(R)-hydroxy-eicosa-(8E,10E,14Z)-trienoyl-CoA + CoA => 3-oxo-10(R)-hydroxy-octadeca-(6E,8E,12Z)-trienoyl-CoA + acetyl-CoA in the peroxisome. acetyl-CoA C-acyltransferase (EC 2.3.1.16), encoded by ACAA1 and MYO5B. PMID 7649996. MetaNetX MNXR103875.
- 3-oxo-10(R)-hydroxy-octadeca-(6E,8E,12Z)-trienoyl-CoA + H2O => 3-oxo-10(R)-hydroxy-octadeca-(6E,8E,12Z)-trienoate + CoA + H+ in the peroxisome. palmitoyl-CoA hydrolase (3-oxo-10(R)-hydroxy-octadeca-(6E,8E,12Z)-trienoyl-CoA) (EC 3.1.2.2), encoded by ACOT7 or ACOT2 or BAAT or ACOT4 or ACOT1 or ACOT6. PMID 11673457. MetaNetX MNXR103878.
- 5-oxo-(6E)-12-epi-LTB4 <=> 5-oxo-12-HETE in the cytosol. 5-oxo-(6E)-12-epi-LTB4 to 5-oxo-12-HETE conversion, no gene assigned. PMID 1326548, 7929234.
- 5-oxo-(6E)-12-epi-LTB4 + H+ + NADPH <=> 6-trans-12-epi-LTB4 + NADP+ in the cytosol. carbonyl reductase (NADPH) (5-oxo-(6E)-12-epi-LTB4) (EC 1.1.1.184), encoded by DHRS4 or CBR1 or CBR3. PMID 9694844. MetaNetX MNXR103869.
- 5-oxo-(6E)-12-epi-LTB4 + H+ + NADPH <=> 6-trans-12-epi-LTB4 + NADP+ in the mitochondria. carbonyl reductase (NADPH) (5-oxo-(6E)-12-epi-LTB4) (EC 1.1.1.184), encoded by DHRS4 or CBR1 or CBR3. PMID 9694844. MetaNetX MNXR103869.
- 5-oxo-(6E)-12-epi-LTB4 + H+ + NADPH <=> 6-trans-12-epi-LTB4 + NADP+ in the peroxisome. carbonyl reductase (NADPH) (5-oxo-(6E)-12-epi-LTB4) (EC 1.1.1.184), encoded by DHRS4 or CBR1 or CBR3. PMID 9694844. MetaNetX MNXR103869.
- 5-oxo-(6E)-12-epi-LTB4 + H+ + NADPH <=> 6,7-dihydro-5-oxo-12-epi-LTB4 + NADP+ in the cytosol. unspecific monooxygenase (5-oxo-(6E)-12-epi-LTB4) (EC 1.14.14.1), encoded by CYP3A43 or CYP2D6 or CYP3A5 or CYP2E1 or CYP2J2 or CYP1B1 or CYP2C9 or CYP2C8 or CYP1A1 or CYP1A2 or CYP4B1 or CYP2U1 or CYP3A4 or CYP3A7 or CYP2C19 or CYP2S1 or CYP4F11 or CYP4Z1 or CYP4F12 or CYP4F8 or CYP2B6 or CYP2F1 or CYP2A13 or CYP2A7 or CYP2A6. PMID 9694844. MetaNetX MNXR103870.
- 6,7-dihydro-12-epi-LTB4 + NADP+ <=> 6,7-dihydro-5-oxo-12-epi-LTB4 + H+ + NADPH in the cytosol. 6,7-dihydro-12-epi-LTB4 oxidation, no gene assigned. MetaNetX MNXR205257.
- 6,7-dihydro-5-oxo-12-epi-LTB4 + ATP + CoA => 5-oxo-12(S)-hydroxy-eicosa-(8E,10E,14Z)-trienoyl-CoA + AMP + PPi in the cytosol. long-chain-fatty-acid-CoA ligase (6,7-dihydro-5-oxo-12-epi-LTB4) (EC 6.2.1.3), encoded by ACSL4 or ACSBG1 or ACSL3 or ACSBG2 or SLC27A2 or ACSL1 or ACSL6 or ACSL5. PMID 9784915. MetaNetX MNXR103884.
- 5-oxo-(6E)-12-epi-LTB4 + H+ + NADPH <=> 6,7-dihydro-5-oxo-12-epi-LTB4 + NADP+ in the mitochondria. unspecific monooxygenase (5-oxo-(6E)-12-epi-LTB4) (EC 1.14.14.1), encoded by CYP3A43 or CYP2D6 or CYP3A5 or CYP2E1 or CYP2J2 or CYP1B1 or CYP2C9 or CYP2C8 or CYP1A1 or CYP1A2 or CYP4B1 or CYP2U1 or CYP3A4 or CYP3A7 or CYP2C19 or CYP2S1 or CYP4F11 or CYP4Z1 or CYP4F12 or CYP4F8 or CYP2B6 or CYP2F1 or CYP2A13 or CYP2A7 or CYP2A6. PMID 9694844. MetaNetX MNXR103870.
- 6,7-dihydro-12-epi-LTB4 + NADP+ <=> 6,7-dihydro-5-oxo-12-epi-LTB4 + H+ + NADPH in the mitochondria. 6,7-dihydro-12-epi-LTB4 oxidation, no gene assigned. MetaNetX MNXR205257.
- 6,7-dihydro-5-oxo-12-epi-LTB4 + ATP + CoA => 5-oxo-12(S)-hydroxy-eicosa-(8E,10E,14Z)-trienoyl-CoA + AMP + PPi in the mitochondria. long-chain-fatty-acid-CoA ligase (6,7-dihydro-5-oxo-12-epi-LTB4) (EC 6.2.1.3), encoded by ACSL4 or ACSBG1 or ACSL3 or ACSBG2 or SLC27A2 or ACSL1 or ACSL6 or ACSL5. PMID 9784915. MetaNetX MNXR103884.
- 5-oxo-12(S)-hydroxy-eicosa-(8E,10E,14Z)-trienoyl-CoA + O2 => 5-oxo-12(S)-hydroxy-eicosa-(2E,8E,10E,14Z)-tetraenoyl-CoA + H2O2 in the mitochondria. acyl-CoA oxidase (5-oxo-12(S)-hydroxy-eicosa-(8E,10E,14Z)-trienoyl-CoA) (EC 1.3.3.6), encoded by ACOX3 or ACOX1. PMID 7649996. MetaNetX MNXR103880.
- 5-oxo-12(S)-hydroxy-eicosa-(2E,8E,10E,14Z)-tetraenoyl-CoA + H2O => 3(S),12(S)-dihydroxy-5-oxo-eicosa-(8E,10E,14Z)-trienoyl-CoA in the mitochondria. hydroxyacyl-CoA dehydrogenase trifunctional multienzyme complex (EC 4.2.1.17), encoded by HADHA. PMID 7649996. MetaNetX MNXR103883.
- 3(S),12(S)-dihydroxy-5-oxo-eicosa-(8E,10E,14Z)-trienoyl-CoA + NAD+ => 3,5-dioxo-12(S)-hydroxy-eicosa-(8E,10E,14Z)-trienoyl-CoA + H+ + NADH in the mitochondria. 3-hydroxyacyl-CoA dehydrogenase (EC 1.1.1.35, 1.1.1.211), encoded by HSD17B10 and HADHA and HADH. PMID 7649996. MetaNetX MNXR103879.
- 3,5-dioxo-12(S)-hydroxy-eicosa-(8E,10E,14Z)-trienoyl-CoA + CoA => 3-oxo-10(S)-hydroxy-octadeca-(6E,8E,12Z)-trienoyl-CoA + acetyl-CoA in the mitochondria. acetyl-CoA C-acyltransferase (EC 2.3.1.16, 1.1.1.211), encoded by HADHA and HADHB and ACAA2. PMID 7649996. MetaNetX MNXR103881.
- 3-oxo-10(S)-hydroxy-octadeca-(6E,8E,12Z)-trienoyl-CoA + H2O => 3-oxo-10(S)-hydroxy-octadeca-(6E,8E,12Z)-trienoate + CoA + H+ in the mitochondria. palmitoyl-CoA hydrolase (3-oxo-10(S)-hydroxy-octadeca-(6E,8E,12Z)-trienoyl-CoA) (EC 3.1.2.2), encoded by ACOT7 or ACOT2 or BAAT or ACOT4 or ACOT1 or ACOT6. PMID 11673457. MetaNetX MNXR103882.
- 5-oxo-(6E)-12-epi-LTB4 + H+ + NADPH <=> 6,7-dihydro-5-oxo-12-epi-LTB4 + NADP+ in the endoplasmic reticulum. unspecific monooxygenase (5-oxo-(6E)-12-epi-LTB4) (EC 1.14.14.1), encoded by CYP3A43 or CYP2D6 or CYP3A5 or CYP2E1 or CYP2J2 or CYP1B1 or CYP2C9 or CYP2C8 or CYP1A1 or CYP1A2 or CYP4B1 or CYP2U1 or CYP3A4 or CYP3A7 or CYP2C19 or CYP2S1 or CYP4F11 or CYP4Z1 or CYP4F12 or CYP4F8 or CYP2B6 or CYP2F1 or CYP2A13 or CYP2A7 or CYP2A6. PMID 9694844. MetaNetX MNXR103870.
- 6,7-dihydro-5-oxo-12-epi-LTB4 + ATP + CoA => 5-oxo-12(S)-hydroxy-eicosa-(8E,10E,14Z)-trienoyl-CoA + AMP + PPi in the endoplasmic reticulum. long-chain-fatty-acid-CoA ligase (6,7-dihydro-5-oxo-12-epi-LTB4) (EC 6.2.1.3), encoded by ACSL4 or ACSBG1 or ACSL3 or ACSBG2 or SLC27A2 or ACSL1 or ACSL6 or ACSL5. PMID 9784915. MetaNetX MNXR103884.
- 5-oxo-(6E)-12-epi-LTB4 + H+ + NADPH <=> 6,7-dihydro-5-oxo-12-epi-LTB4 + NADP+ in the peroxisome. unspecific monooxygenase (5-oxo-(6E)-12-epi-LTB4) (EC 1.14.14.1), encoded by CYP3A43 or CYP2D6 or CYP3A5 or CYP2C18 or CYP2E1 or CYP2J2 or CYP1B1 or CYP2C8 or CYP1A1 or CYP1A2 or CYP4B1 or CYP2U1 or CYP3A4 or CYP3A7 or CYP2C19 or CYP2S1 or CYP4F11 or CYP4Z1 or CYP4F12 or CYP2B6 or CYP2F1 or CYP2A13 or CYP2A7 or CYP2A6. PMID 9694844. MetaNetX MNXR103870.
- 6,7-dihydro-12-epi-LTB4 + NADP+ <=> 6,7-dihydro-5-oxo-12-epi-LTB4 + H+ + NADPH in the peroxisome. 6,7-dihydro-12-epi-LTB4 oxidation, no gene assigned. MetaNetX MNXR205257.
- 6,7-dihydro-5-oxo-12-epi-LTB4 + ATP + CoA => 5-oxo-12(S)-hydroxy-eicosa-(8E,10E,14Z)-trienoyl-CoA + AMP + PPi in the peroxisome. long-chain-fatty-acid-CoA ligase (6,7-dihydro-5-oxo-12-epi-LTB4) (EC 6.2.1.3), encoded by ACSL4 or ACSBG1 or ACSL3 or ACSBG2 or SLC27A2 or ACSL1 or ACSL6 or ACSL5. PMID 9784915. MetaNetX MNXR103884.
- 5-oxo-12(S)-hydroxy-eicosa-(8E,10E,14Z)-trienoyl-CoA + FAD => 5-oxo-12(S)-hydroxy-eicosa-(2E,8E,10E,14Z)-tetraenoyl-CoA + FADH2 in the peroxisome. acyl-CoA oxidase 3, pristanoyl (EC 1.3.3.6), encoded by ACOX3. PMID 7649996. MetaNetX MNXR103880.
- 5-oxo-12(S)-hydroxy-eicosa-(2E,8E,10E,14Z)-tetraenoyl-CoA + H2O => 3(S),12(S)-dihydroxy-5-oxo-eicosa-(8E,10E,14Z)-trienoyl-CoA in the peroxisome. enoyl-CoA hydratase (5-oxo-12(S)-hydroxy-eicosa-(2E,8E,10E,14Z)-tetraenoyl-CoA) (EC 4.2.1.17), encoded by HADHA and EHHADH and ECI1 and ECI2. PMID 7649996. MetaNetX MNXR103883.
- 3(S),12(S)-dihydroxy-5-oxo-eicosa-(8E,10E,14Z)-trienoyl-CoA + NAD+ => 3,5-dioxo-12(S)-hydroxy-eicosa-(8E,10E,14Z)-trienoyl-CoA + H+ + NADH in the peroxisome. 3-hydroxyacyl-CoA dehydrogenase (EC 1.1.1.35, 1.1.1.211), encoded by ACAA1 and EHHADH and HSD17B4. PMID 7649996. MetaNetX MNXR103879.
- 3,5-dioxo-12(S)-hydroxy-eicosa-(8E,10E,14Z)-trienoyl-CoA + CoA => 3-oxo-10(S)-hydroxy-octadeca-(6E,8E,12Z)-trienoyl-CoA + acetyl-CoA in the peroxisome. acetyl-CoA C-acyltransferase (EC 2.3.1.16), encoded by ACAA1 and MYO5B. PMID 7649996. MetaNetX MNXR103881.
- 3-oxo-10(S)-hydroxy-octadeca-(6E,8E,12Z)-trienoyl-CoA + H2O => 3-oxo-10(S)-hydroxy-octadeca-(6E,8E,12Z)-trienoate + CoA + H+ in the peroxisome. palmitoyl-CoA hydrolase (3-oxo-10(S)-hydroxy-octadeca-(6E,8E,12Z)-trienoyl-CoA) (EC 3.1.2.2), encoded by ACOT7 or ACOT2 or BAAT or ACOT4 or ACOT1 or ACOT6. PMID 11673457. MetaNetX MNXR103882.
- 10,11-dihydro-LTB4 + H+ + NADPH + O2 => 20-OH-10,11-dihydro-LTB4 + H2O + NADP+ in the endoplasmic reticulum. leukotriene-B4 20-monooxygenase (10,11-dihydro-LTB4) (EC 1.14.14.94), encoded by CYP4F11 or CYP4F22 or CYP4F2 or CYP4F8 or CYP4F3. PMID 9862787, 8244977.
- 20-OH-10,11-dihydro-LTB4 + H+ + NADPH + O2 => 10,11-dihydro-20-dihydroxy-LTB4 + H2O + NADP+ in the endoplasmic reticulum. leukotriene-B4 20-monooxygenase (20-OH-10,11-dihydro-LTB4) (EC 1.14.14.94), encoded by CYP4F11 or CYP4F22 or CYP4F2 or CYP4F8 or CYP4F3. PMID 9862787, 8244977. MetaNetX MNXR143344.
- 10,11-dihydro-20-dihydroxy-LTB4 + H+ + NADPH + O2 => 10,11-dihydro-20-trihydroxy-LTB4 + H2O + NADP+ in the endoplasmic reticulum. leukotriene-B4 20-monooxygenase (10,11-dihydro-20-dihydroxy-LTB4) (EC 1.14.14.94), encoded by CYP4F11 or CYP4F22 or CYP4F2 or CYP4F8 or CYP4F3. PMID 9862787, 8244977. MetaNetX MNXR143343.
- 20-COOH-10,11-dihydro-LTB4 + NADP+ => 20-COOH-LTB4 + H+ + NADPH in the mitochondria. carbonyl reductase (NADPH) (20-COOH-10,11-dihydro-LTB4) (EC 1.1.1.184), encoded by DHRS4 or CBR1 or CBR3. PMID 9862787, 8847485. MetaNetX MNXR103987.
- 20-COOH-LTB4 + CoA + FAD + H2O + NAD+ => 18-COOH-LTB4 + acetyl-CoA + FADH2 + H+ + NADH in the mitochondria. 20-COOH-LTB4 oxidation, no gene assigned.
- 20-COOH-LTB4 + ATP + CoA => 20-CoA-20-oxo-LTB4 + AMP + PPi in the mitochondria. long-chain-fatty-acid-CoA ligase (20-COOH-LTB4) (EC 6.2.1.3), encoded by ACSL4 or ACSBG1 or ACSL3 or ACSBG2 or SLC27A2 or ACSL1 or ACSL6 or ACSL5. PMID 9784915. MetaNetX MNXR103965.
- 20-CoA-20-oxo-LTB4 + O2 => (18E)-20-oxo-20-CoA-LTB4 + H2O2 in the mitochondria. acyl-CoA oxidase (20-CoA-20-oxo-LTB4) (EC 1.3.3.6), encoded by ACADVL or ACADL or ACAD9. PMID 12054595. MetaNetX MNXR103964.
- (18E)-20-oxo-20-CoA-LTB4 + H2O => 20-CoA-20-oxo-18r-hydroxy-LTB4 in the mitochondria. hydroxyacyl-CoA dehydrogenase trifunctional multienzyme complex (EC 4.2.1.17), encoded by HADHA. PMID 12054595. MetaNetX MNXR103966.
- 20-CoA-20-oxo-18r-hydroxy-LTB4 + NAD+ => 18,20-dioxo-20-CoA-LTB4 + H+ + NADH in the mitochondria. 3-hydroxyacyl-CoA dehydrogenase (20-CoA-20-oxo-18r-hydroxy-LTB4) (EC 1.1.1.35, 1.1.1.211), encoded by HSD17B10 and HADHA and HADH. PMID 12054595. MetaNetX MNXR103967.
- 18,20-dioxo-20-CoA-LTB4 + CoA => 18-CoA-18-oxo-dinor-LTB4 + acetyl-CoA in the mitochondria. acetyl-CoA C-acyltransferase (18,20-dioxo-20-CoA-LTB4) (EC 2.3.1.16, 1.1.1.211), encoded by HADHA and HADHB and ACAA2. PMID 12054595. MetaNetX MNXR206746.
- 18-CoA-18-oxo-dinor-LTB4 + H2O => CoA + H+ + omega-carboxy-trinor-LTB4 in the mitochondria. palmitoyl-CoA hydrolase (18-CoA-18-oxo-dinor-LTB4) (EC 3.1.2.2), encoded by ACOT7 or ACOT2 or BAAT or ACOT4 or ACOT1 or ACOT6. PMID 11673457. MetaNetX MNXR103963.
- 20-COOH-10,11-dihydro-LTB4 + NADP+ => 20-COOH-LTB4 + H+ + NADPH in the peroxisome. carbonyl reductase (NADPH) (20-COOH-10,11-dihydro-LTB4) (EC 1.1.1.184), encoded by DHRS4 or CBR1 or CBR3. PMID 9862787, 8847485. MetaNetX MNXR103987.
- 20-COOH-LTB4 + ATP + CoA => 20-CoA-20-oxo-LTB4 + AMP + PPi in the peroxisome. long-chain-fatty-acid-CoA ligase (20-COOH-LTB4) (EC 6.2.1.3), encoded by ACSL4 or ACSBG1 or ACSL3 or ACSBG2 or SLC27A2 or ACSL1 or ACSL6 or ACSL5. PMID 9784915. MetaNetX MNXR103965.
- 20-CoA-20-oxo-LTB4 + FAD => (18E)-20-oxo-20-CoA-LTB4 + FADH2 in the peroxisome. acyl-CoA oxidase (20-CoA-20-oxo-LTB4) (EC 1.3.3.6), encoded by ACOX3 or ACOX1. PMID 12054595. MetaNetX MNXR103964.
- (18E)-20-oxo-20-CoA-LTB4 + H2O => 20-CoA-20-oxo-18r-hydroxy-LTB4 in the peroxisome. enoyl-CoA hydratase ((18E)-20-oxo-20-CoA-LTB4) (EC 4.2.1.17), encoded by HADHA and EHHADH and ECI1 and ECI2. PMID 12054595. MetaNetX MNXR103966.
- 20-CoA-20-oxo-18r-hydroxy-LTB4 + NAD+ => 18,20-dioxo-20-CoA-LTB4 + H+ + NADH in the peroxisome. 3-hydroxyacyl-CoA dehydrogenase (20-CoA-20-oxo-18r-hydroxy-LTB4) (EC 1.1.1.35, 1.1.1.211), encoded by ACAA1 and EHHADH and HSD17B4. PMID 12054595. MetaNetX MNXR103967.
- 18,20-dioxo-20-CoA-LTB4 + CoA => 18-CoA-18-oxo-dinor-LTB4 + acetyl-CoA in the peroxisome. acetyl-CoA C-acyltransferase (18,20-dioxo-20-CoA-LTB4) (EC 2.3.1.16), encoded by ACAA1 and MYO5B. PMID 12054595. MetaNetX MNXR206746.
- 18-CoA-18-oxo-dinor-LTB4 + H2O => CoA + H+ + omega-carboxy-trinor-LTB4 in the peroxisome. palmitoyl-CoA hydrolase (18-CoA-18-oxo-dinor-LTB4) (EC 3.1.2.2), encoded by ACOT7 or ACOT2 or BAAT or ACOT4 or ACOT1 or ACOT6. PMID 11673457. MetaNetX MNXR103963.
- 20-COOH-LTB4 + ATP + CoA => 20-CoA-20-oxo-LTB4 + AMP + PPi in the endoplasmic reticulum. long-chain-fatty-acid-CoA ligase (20-COOH-LTB4) (EC 6.2.1.3), encoded by ACSL4 or ACSBG1 or ACSL3 or ACSBG2 or SLC27A2 or ACSL1 or ACSL6 or ACSL5. PMID 9784915. MetaNetX MNXR103965.
- 10,11-dihydro-LTB4 + ATP + CoA => 10,11-dihydro-LTB4-CoA + AMP + PPi in the endoplasmic reticulum. long-chain-fatty-acid-CoA ligase (10,11-dihydro-LTB4) (EC 6.2.1.3), encoded by ACSL4 or ACSBG1 or ACSL3 or ACSBG2 or SLC27A2 or ACSL1 or ACSL6 or ACSL5. PMID 9784915.
- H+ + leukotriene E4 + NADPH + O2 => 20-hydroxy-LTE4 + H2O + NADP+ in the peroxisome. leukotriene-E4 20-monooxygenase (leukotriene E4) (EC 1.14.13.34), no gene assigned. PMID 12054595. Rhea 24120; KEGG R04256; MetaNetX MNXR103956.
- 20-hydroxy-LTE4 + NAD+ => 20-oxo-LTE4 + H+ + NADH in the peroxisome. alcohol dehydrogenase (20-hydroxy-LTE4) (EC 1.1.1.1), encoded by ADHFE1 or ADH6 or ADH1A or ADH7 or ADH5 or ADH4 or ADH1C. PMID 12054595. MetaNetX MNXR103957.
- 20-oxo-LTE4 + H2O + NAD+ => 20-COOH-LTE4 + 2 H+ + NADH in the peroxisome. aldehyde dehydrogenase (NAD(+)) (20-oxo-LTE4) (EC 1.2.1.3), encoded by ALDH3A2 or ALDH2 or ALDH1B1 or ALDH9A1 or ALDH7A1. PMID 12054595. MetaNetX MNXR103958.
- 20-COOH-LTE4 + ATP + CoA => 20-COOH-LTE4-CoA + AMP + PPi in the peroxisome. long-chain-fatty-acid-CoA ligase (20-COOH-LTE4) (EC 6.2.1.3), encoded by ACSL4 or ACSBG1 or ACSL3 or ACSBG2 or SLC27A2 or ACSL1 or ACSL6 or ACSL5. PMID 9784915. MetaNetX MNXR103979.
- 20-COOH-LTE4-CoA + FAD => (18E)-20-oxo-20-CoA-LTE4 + FADH2 in the peroxisome. acyl-CoA oxidase (20-COOH-LTE4-CoA) (EC 1.3.3.6), encoded by ACOX3 or ACOX1. PMID 12054595. MetaNetX MNXR103978.
- (18E)-20-oxo-20-CoA-LTE4 + H2O => 18(R)-hydroxy-20-oxo-20-CoA-LTE4 in the peroxisome. enoyl-CoA hydratase ((18E)-20-oxo-20-CoA-LTE4) (EC 4.2.1.17), encoded by HADHA and EHHADH and ECI1 and ECI2. PMID 12054595. MetaNetX MNXR103980.
- 18(R)-hydroxy-20-oxo-20-CoA-LTE4 + NAD+ => 20-COOH-18-oxo-LTE4-CoA + H+ + NADH in the peroxisome. 3-hydroxyacyl-CoA dehydrogenase (18(R)-hydroxy-20-oxo-20-CoA-LTE4) (EC 1.1.1.35, 1.1.1.211), encoded by ACAA1 and EHHADH and HSD17B4. PMID 12054595, 12054595. MetaNetX MNXR103974.
- 20-COOH-18-oxo-LTE4-CoA + CoA => acetyl-CoA + omega-COOH-dinor-LTE4-CoA in the peroxisome. acetyl-CoA C-acyltransferase (20-COOH-18-oxo-LTE4-CoA) (EC 2.3.1.16), encoded by ACAA1 and MYO5B. PMID 12054595. MetaNetX MNXR103977.
- 18-COOH-LTE4 + CoA + H+ <=> H2O + omega-COOH-dinor-LTE4-CoA in the peroxisome. palmitoyl-CoA hydrolase (18-COOH-LTE4) (EC 3.1.2.2), encoded by ACOT7 or ACOT2 or BAAT or ACOT4 or ACOT1 or ACOT6. PMID 11673457. MetaNetX MNXR103976.
- FAD + omega-COOH-dinor-LTE4-CoA => 18-COOH-(16E)-dinor-LTE5-CoA + FADH2 in the peroxisome. acyl-CoA oxidase (omega-COOH-dinor-LTE4-CoA) (EC 1.3.3.6), encoded by ACAA1 or ACOX3 or ACOX1 or ACOX2. PMID 12054595. MetaNetX MNXR103981.
- 18-COOH-(15E)-dinor-LTE4-CoA + NADP+ <=> 18-COOH-(16E)-dinor-LTE5-CoA + H+ + NADPH in the peroxisome. 2,4-dienoyl-CoA reductase (18-COOH-(15E)-dinor-LTE4-CoA) (EC 1.3.1.34), encoded by DECR2. PMID 12054595. MetaNetX MNXR103982.
- 16e-18-oxo-18-CoA-dinor-LTE4 <=> 18-COOH-(15E)-dinor-LTE4-CoA in the peroxisome. Delta(3)-Delta(2)-enoyl-CoA isomerase (16e-18-oxo-18-CoA-dinor-LTE4) (EC 5.3.3.8), encoded by HADHA and EHHADH and ECI1 and ECI2. PMID 12054595.
- 16e-18-oxo-18-CoA-dinor-LTE4 + H2O => 16(S)-hydroxy-18-oxo-18-CoA-LTE4 in the peroxisome. enoyl-CoA hydratase (16e-18-oxo-18-CoA-dinor-LTE4) (EC 4.2.1.17), encoded by HADHA and EHHADH and ECI1 and ECI2. PMID 12054595. MetaNetX MNXR103983.
- 16(S)-hydroxy-18-oxo-18-CoA-LTE4 + NAD+ => 16,18-oxo-18-CoA-dinor-LTE4 + H+ + NADH in the peroxisome. 3-hydroxyacyl-CoA dehydrogenase (16(S)-hydroxy-18-oxo-18-CoA-LTE4) (EC 1.1.1.35, 1.1.1.211), encoded by ACAA1 and EHHADH and HSD17B4. PMID 12054595, 12054595. MetaNetX MNXR103975.
- 16e-18-oxo-18-CoA-dinor-LTE4 + CoA + H2O => acetyl-CoA + 5 H+ + omega-COOH-tetranor-LTE3-CoA in the peroxisome. acetyl-CoA C-acyltransferase (16e-18-oxo-18-CoA-dinor-LTE4) (EC 2.3.1.16), encoded by ACAA1 and MYO5B.
- H+ + H2O + omega-COOH-tetranor-LTE3-CoA => CoA + omega-COOH-tetranor-LTE3 in the peroxisome. choloyl-CoA hydrolase (omega-COOH-tetranor-LTE3-CoA) (EC 3.1.2.27, 2.3.1.65), encoded by ACOT8 or BAAT.
- FAD + 3 H+ + omega-COOH-tetranor-LTE3-CoA => (13E)-tetranor-16-oxo-16-CoA-LTE4 + FADH2 in the peroxisome. acyl-CoA oxidase (omega-COOH-tetranor-LTE3-CoA) (EC 1.3.3.6), encoded by ACOX3 or ACOX1.
- (13E)-tetranor-16-oxo-16-CoA-LTE4 + H2O => (13E)-tetranor-16-carboxy-LTE4 + CoA + H+ in the peroxisome. palmitoyl-CoA hydrolase ((13E)-tetranor-16-oxo-16-CoA-LTE4) (EC 3.1.2.2), encoded by ACOT7 or ACOT2 or BAAT or ACOT4 or ACOT1 or ACOT6. PMID 11673457.